Transport reactions in Homo sapiens (part 16 of 22)
Subsystem of blankName (saracardoso/Metabolic_Models), a genome-scale metabolic model of Homo sapiens. It holds 4034 reactions and 586 genes.

2917. Transport of ArgArgMet, Extracellular (MAR10750)
   H+ [extracellular] + Arginyl-Arginyl-Metheonine [extracellular] -> H+ [cytosol] + Arginyl-Arginyl-Metheonine [cytosol]
   Genes: SLC15A1 or SLC15A2 Closed in the default model.

2918. Transport of ArgCysGly, Extracellular (MAR10751)
   H+ [extracellular] + Arginyl-Cystinyl-Glycine [extracellular] -> H+ [cytosol] + Arginyl-Cystinyl-Glycine [cytosol]
   Genes: SLC15A1 or SLC15A2 Closed in the default model.

2919. Transport of ArgCysSer, Extracellular (MAR10752)
   H+ [extracellular] + Arginyl-Cystinyl-Serine [extracellular] -> H+ [cytosol] + Arginyl-Cystinyl-Serine [cytosol]
   Genes: SLC15A1 or SLC15A2 Closed in the default model.

2920. Transport of ArgGluGlu, Extracellular (MAR10753)
   H+ [extracellular] + Arginyl-Glutamyl-Glutamate [extracellular] -> H+ [cytosol] + Arginyl-Glutamyl-Glutamate [cytosol]
   Genes: SLC15A1 or SLC15A2 Closed in the default model.

2921. Transport of ArgGluPro, Extracellular (MAR10754)
   H+ [extracellular] + Arginyl-Glutamyl-Proline [extracellular] -> H+ [cytosol] + Arginyl-Glutamyl-Proline [cytosol]
   Genes: SLC15A1 or SLC15A2 Closed in the default model.

2922. Transport of ArgGlyGly, Extracellular (MAR10755)
   H+ [extracellular] + Arginyl-Glycyl-Glycine [extracellular] -> H+ [cytosol] + Arginyl-Glycyl-Glycine [cytosol]
   Genes: SLC15A1 or SLC15A2 Closed in the default model.

2923. Transport of ArgHisThr, Extracellular (MAR10756)
   H+ [extracellular] + Arginyl-Histidyl-Threonine [extracellular] -> H+ [cytosol] + Arginyl-Histidyl-Threonine [cytosol]
   Genes: SLC15A1 or SLC15A2 Closed in the default model.

2924. Transport of ArgLeuPhe, Extracellular (MAR10757)
   H+ [extracellular] + Arginyl-Leucyl-Phenylalanine [extracellular] -> H+ [cytosol] + Arginyl-Leucyl-Phenylalanine [cytosol]
   Genes: SLC15A1 or SLC15A2 Closed in the default model.

2925. Transport of ArgLysAsp, Extracellular (MAR10758)
   H+ [extracellular] + Arginyl-Lysyl-Aspartate [extracellular] -> H+ [cytosol] + Arginyl-Lysyl-Aspartate [cytosol]
   Genes: SLC15A1 or SLC15A2 Closed in the default model.

2926. Transport of ArgPheArg, Extracellular (MAR10759)
   H+ [extracellular] + Arginyl-Phenylalanine-Arginine [extracellular] -> H+ [cytosol] + Arginyl-Phenylalanine-Arginine [cytosol]
   Genes: SLC15A1 or SLC15A2 Closed in the default model.

2927. Transport of ArgProMet, Extracellular (MAR10760)
   H+ [extracellular] + Arginyl-Prolyl-Methionine [extracellular] -> H+ [cytosol] + Arginyl-Prolyl-Methionine [cytosol]
   Genes: SLC15A1 or SLC15A2 Closed in the default model.

2928. Transport of ArgProThr, Extracellular (MAR10761)
   H+ [extracellular] + Arginyl-Prolyl-Threonine [extracellular] -> H+ [cytosol] + Arginyl-Prolyl-Threonine [cytosol]
   Genes: SLC15A1 or SLC15A2 Closed in the default model.

2929. Transport of ArgSerSer, Extracellular (MAR10762)
   H+ [extracellular] + Arginyl-Seryl-Serine [extracellular] -> H+ [cytosol] + Arginyl-Seryl-Serine [cytosol]
   Genes: SLC15A1 or SLC15A2 Closed in the default model.

2930. Transport of ArgtyrVal, Extracellular (MAR10763)
   H+ [extracellular] + Argtyrval [extracellular] -> H+ [cytosol] + Argtyrval [cytosol]
   Genes: SLC15A1 or SLC15A2 Closed in the default model.

2931. Transport of ArgValCys, Extracellular (MAR10764)
   H+ [extracellular] + Arginyl-Valyl-Cysteine [extracellular] -> H+ [cytosol] + Arginyl-Valyl-Cysteine [cytosol]
   Genes: SLC15A1 or SLC15A2 Closed in the default model.

2932. Transport of ArgValTrp, Extracellular (MAR10765)
   H+ [extracellular] + Arginyl-Valyl-Tryptophan [extracellular] -> H+ [cytosol] + Arginyl-Valyl-Tryptophan [cytosol]
   Genes: SLC15A1 or SLC15A2 Closed in the default model.

2933. Transport of AsnAsnArg, Extracellular (MAR10766)
   H+ [extracellular] + Asparaginyl-Asparaginyl-Arginine [extracellular] -> H+ [cytosol] + Asparaginyl-Asparaginyl-Arginine [cytosol]
   Genes: SLC15A1 or SLC15A2 Closed in the default model.

2934. Transport of AsnCysCys, Extracellular (MAR10767)
   H+ [extracellular] + Asparaginyl-Cysteinyl-Cysteine [extracellular] -> H+ [cytosol] + Asparaginyl-Cysteinyl-Cysteine [cytosol]
   Genes: SLC15A1 or SLC15A2 Closed in the default model.

2935. Transport of AsnMetPro, Extracellular (MAR10768)
   H+ [extracellular] + Asparaginyl-Methionyl-Proline [extracellular] -> H+ [cytosol] + Asparaginyl-Methionyl-Proline [cytosol]
   Genes: SLC15A1 or SLC15A2 Closed in the default model.

2936. Transport of AsnPheAsp, Extracellular (MAR10769)
   H+ [extracellular] + Asparaginyl-Phenylalanyl-Aspartate [extracellular] -> H+ [cytosol] + Asparaginyl-Phenylalanyl-Aspartate [cytosol]
   Genes: SLC15A1 or SLC15A2 Closed in the default model.

2937. Transport of AsnPheCys, Extracellular (MAR10770)
   H+ [extracellular] + Asparaginyl-Phenylalanyl-Cysteine [extracellular] -> H+ [cytosol] + Asparaginyl-Phenylalanyl-Cysteine [cytosol]
   Genes: SLC15A1 or SLC15A2 Closed in the default model.

2938. Transport of AsntyrGly, Extracellular (MAR10771)
   H+ [extracellular] + Asparaginyl-Tyrosyl-Glycine [extracellular] -> H+ [cytosol] + Asparaginyl-Tyrosyl-Glycine [cytosol]
   Genes: SLC15A1 or SLC15A2 Closed in the default model.

2939. Transport of AsntyrPhe, Extracellular (MAR10772)
   H+ [extracellular] + Asparaginyl-Tyrosyl-Phenylalanine [extracellular] -> H+ [cytosol] + Asparaginyl-Tyrosyl-Phenylalanine [cytosol]
   Genes: SLC15A1 or SLC15A2 Closed in the default model.

2940. Transport of AsntyrThr, Extracellular (MAR10773)
   H+ [extracellular] + Asparaginyl-Tyrosyl-Threonine [extracellular] -> H+ [cytosol] + Asparaginyl-Tyrosyl-Threonine [cytosol]
   Genes: SLC15A1 or SLC15A2 Closed in the default model.

2941. Transport of AspAlaArg, Extracellular (MAR10774)
   H+ [extracellular] + Asparaginyl-Alanyl-Arginine [extracellular] -> H+ [cytosol] + Asparaginyl-Alanyl-Arginine [cytosol]
   Genes: SLC15A1 or SLC15A2 Closed in the default model.

2942. Transport of AspAsnGlu, Extracellular (MAR10775)
   H+ [extracellular] + Aspartyl-Asparaginyl-Glutamate [extracellular] -> H+ [cytosol] + Aspartyl-Asparaginyl-Glutamate [cytosol]
   Genes: SLC15A1 or SLC15A2 Closed in the default model.

2943. Transport of AspGlu, Extracellular (MAR10776)
   H+ [extracellular] + Aspartyl-Glutamate [extracellular] -> H+ [cytosol] + Aspartyl-Glutamate [cytosol]
   Genes: SLC15A1 or SLC15A2 Closed in the default model.

2944. Transport of AspGluPro, Extracellular (MAR10777)
   H+ [extracellular] + Aspartyl-Glutamyl-Proline [extracellular] -> H+ [cytosol] + Aspartyl-Glutamyl-Proline [cytosol]
   Genes: SLC15A1 or SLC15A2 Closed in the default model.

2945. Transport of AspGluTrp, Extracellular (MAR10778)
   H+ [extracellular] + Aspartyl-Glutamyl-Tryptophan [extracellular] -> H+ [cytosol] + Aspartyl-Glutamyl-Tryptophan [cytosol]
   Genes: SLC15A1 or SLC15A2 Closed in the default model.

2946. Transport of AspHisCys, Extracellular (MAR10779)
   H+ [extracellular] + Aspartyl-Histidyl-Cysteine [extracellular] -> H+ [cytosol] + Aspartyl-Histidyl-Cysteine [cytosol]
   Genes: SLC15A1 or SLC15A2 Closed in the default model.

2947. Transport of AspHisPro, Extracellular (MAR10780)
   H+ [extracellular] + Aspartyl-Histidyl-Proline [extracellular] -> H+ [cytosol] + Aspartyl-Histidyl-Proline [cytosol]
   Genes: SLC15A1 or SLC15A2 Closed in the default model.

2948. Transport of AspLysGlu, Extracellular (MAR10781)
   H+ [extracellular] + Aspartyl-Lysyl-Glutamate [extracellular] -> H+ [cytosol] + Aspartyl-Lysyl-Glutamate [cytosol]
   Genes: SLC15A1 or SLC15A2 Closed in the default model.

2949. Transport of AspLysHis, Extracellular (MAR10782)
   H+ [extracellular] + Aspartyl-Lysyl-Histidine [extracellular] -> H+ [cytosol] + Aspartyl-Lysyl-Histidine [cytosol]
   Genes: SLC15A1 or SLC15A2 Closed in the default model.

2950. Transport of AspMetAsp, Extracellular (MAR10783)
   H+ [extracellular] + Aspartyl-Methionyl-Aspartate [extracellular] -> H+ [cytosol] + Aspartyl-Methionyl-Aspartate [cytosol]
   Genes: SLC15A1 or SLC15A2 Closed in the default model.

2951. Transport of AspProLys, Extracellular (MAR10784)
   H+ [extracellular] + Aspartyl-Prolyl-Lysine [extracellular] -> H+ [cytosol] + Aspartyl-Prolyl-Lysine [cytosol]
   Genes: SLC15A1 or SLC15A2 Closed in the default model.

2952. Transport of AspValAsn, Extracellular (MAR10785)
   H+ [extracellular] + Aspartyl-Valyl-Asparagine [extracellular] -> H+ [cytosol] + Aspartyl-Valyl-Asparagine [cytosol]
   Genes: SLC15A1 or SLC15A2 Closed in the default model.

2953. Transport of CysAsnMet, Extracellular (MAR10786)
   H+ [extracellular] + Cystyl-Asparaginyl-Methionine [extracellular] -> H+ [cytosol] + Cystyl-Asparaginyl-Methionine [cytosol]
   Genes: SLC15A1 or SLC15A2 Closed in the default model.

2954. Transport of CysAspPhe, Extracellular (MAR10787)
   H+ [extracellular] + Cystyl-Aspartyl-Phenylalanine [extracellular] -> H+ [cytosol] + Cystyl-Aspartyl-Phenylalanine [cytosol]
   Genes: SLC15A1 or SLC15A2 Closed in the default model.

2955. Transport of CysCys, Extracellular (MAR10788)
   H+ [extracellular] + Cystyl-Cysteine [extracellular] -> H+ [cytosol] + Cystyl-Cysteine [cytosol]
   Genes: SLC15A1 or SLC15A2 Closed in the default model.

2956. Transport of CysGlnMet, Extracellular (MAR10789)
   H+ [extracellular] + Cystyl-Glutaminyl-Methionine [extracellular] -> H+ [cytosol] + Cystyl-Glutaminyl-Methionine [cytosol]
   Genes: SLC15A1 or SLC15A2 Closed in the default model.

2957. Transport of CysGluHis, Extracellular (MAR10790)
   H+ [extracellular] + Cystyl-Glutamyl-Histidine [extracellular] -> H+ [cytosol] + Cystyl-Glutamyl-Histidine [cytosol]
   Genes: SLC15A1 or SLC15A2 Closed in the default model.

2958. Transport of CysGluTrp, Extracellular (MAR10791)
   H+ [extracellular] + Cystyl-Glutamyl-Tryptophan [extracellular] -> H+ [cytosol] + Cystyl-Glutamyl-Tryptophan [cytosol]
   Genes: SLC15A1 or SLC15A2 Closed in the default model.

2959. Transport of CysLeuThr, Extracellular (MAR10792)
   H+ [extracellular] + Cystyl-Leucyl-Threonine [extracellular] -> H+ [cytosol] + Cystyl-Leucyl-Threonine [cytosol]
   Genes: SLC15A1 or SLC15A2 Closed in the default model.

2960. Transport of CysSerMet, Extracellular (MAR10793)
   H+ [extracellular] + Cystyl-Seryl-Methionine [extracellular] -> H+ [cytosol] + Cystyl-Seryl-Methionine [cytosol]
   Genes: SLC15A1 or SLC15A2 Closed in the default model.

2961. Transport of CystyrAsn, Extracellular (MAR10794)
   H+ [extracellular] + Cystyl-Tyrosyl-Asparagine [extracellular] -> H+ [cytosol] + Cystyl-Tyrosyl-Asparagine [cytosol]
   Genes: SLC15A1 or SLC15A2 Closed in the default model.

2962. Transport of GlnAsnGln, Extracellular (MAR10795)
   H+ [extracellular] + Glutaminyl-Asparaginyl-Glutamine [extracellular] <-> H+ [cytosol] + Glutaminyl-Asparaginyl-Glutamine [cytosol]
   Genes: SLC15A1 or SLC15A2

2963. Transport of GlnHisHis, Extracellular (MAR10796)
   H+ [extracellular] + Glutaminyl-Histidyl-Histidine [extracellular] -> H+ [cytosol] + Glutaminyl-Histidyl-Histidine [cytosol]
   Genes: SLC15A1 or SLC15A2 Closed in the default model.

2964. Transport of GlnHisLys, Extracellular (MAR10797)
   H+ [extracellular] + Glutaminyl-Histidyl-Lysine [extracellular] -> H+ [cytosol] + Glutaminyl-Histidyl-Lysine [cytosol]
   Genes: SLC15A1 or SLC15A2 Closed in the default model.

2965. Transport of GlnLysLys, Extracellular (MAR10798)
   H+ [extracellular] + Glutaminyl-Lysyl-Lysine [extracellular] -> H+ [cytosol] + Glutaminyl-Lysyl-Lysine [cytosol]
   Genes: SLC15A1 or SLC15A2 Closed in the default model.

2966. Transport of GlnLysTrp, Extracellular (MAR10799)
   H+ [extracellular] + Glutaminyl-Lysyl-Tryptophan [extracellular] -> H+ [cytosol] + Glutaminyl-Lysyl-Tryptophan [cytosol]
   Genes: SLC15A1 or SLC15A2 Closed in the default model.

2967. Transport of GlnProGlu, Extracellular (MAR10800)
   H+ [extracellular] + Glutaminyl-Prolyl-Glutamate [extracellular] -> H+ [cytosol] + Glutaminyl-Prolyl-Glutamate [cytosol]
   Genes: SLC15A1 or SLC15A2 Closed in the default model.

2968. Transport of GlnTrpGlu, Extracellular (MAR10801)
   H+ [extracellular] + Glutaminyl-Tryptophanyl-Glutamate [extracellular] -> H+ [cytosol] + Glutaminyl-Tryptophanyl-Glutamate [cytosol]
   Genes: SLC15A1 or SLC15A2 Closed in the default model.

2969. Transport of GlntyrLeu, Extracellular (MAR10802)
   H+ [extracellular] + Glutaminyl-Tyrosyl-Leucine [extracellular] -> H+ [cytosol] + Glutaminyl-Tyrosyl-Leucine [cytosol]
   Genes: SLC15A1 or SLC15A2 Closed in the default model.

2970. Transport of GluArgLeu, Extracellular (MAR10803)
   H+ [extracellular] + Glutaminyl-Arginyl-Leucine [extracellular] -> H+ [cytosol] + Glutaminyl-Arginyl-Leucine [cytosol]
   Genes: SLC15A1 or SLC15A2 Closed in the default model.

2971. Transport of GluAsnLeu, Extracellular (MAR10804)
   H+ [extracellular] + Glutaminyl-Asparaginyl-Leucine [extracellular] -> H+ [cytosol] + Glutaminyl-Asparaginyl-Leucine [cytosol]
   Genes: SLC15A1 or SLC15A2 Closed in the default model.

2972. Transport of GluGlu, Extracellular (MAR10805)
   H+ [extracellular] + Glutamyl-Glutamate [extracellular] -> H+ [cytosol] + Glutamyl-Glutamate [cytosol]
   Genes: SLC15A1 or SLC15A2 Closed in the default model.

2973. Transport of GluIleLys, Extracellular (MAR10806)
   H+ [extracellular] + Glutamyl-Isoleucyl-Lysine [extracellular] -> H+ [cytosol] + Glutamyl-Isoleucyl-Lysine [cytosol]
   Genes: SLC15A1 or SLC15A2 Closed in the default model.

2974. Transport of GluLeu, Extracellular (MAR10807)
   H+ [extracellular] + Glutamyl-Leucine [extracellular] -> H+ [cytosol] + Glutamyl-Leucine [cytosol]
   Genes: SLC15A1 or SLC15A2 Closed in the default model.

2975. Transport of GluMet, Extracellular (MAR10808)
   H+ [extracellular] + Glutamyl-Methionine [extracellular] -> H+ [cytosol] + Glutamyl-Methionine [cytosol]
   Genes: SLC15A1 or SLC15A2 Closed in the default model.

2976. Transport of GluMetHis, Extracellular (MAR10809)
   H+ [extracellular] + Glutamyl-Methioninyl-Histidine [extracellular] -> H+ [cytosol] + Glutamyl-Methioninyl-Histidine [cytosol]
   Genes: SLC15A1 or SLC15A2 Closed in the default model.

2977. Transport of GluThr, Extracellular (MAR10810)
   H+ [extracellular] + Glutamyl-Threonine [extracellular] -> H+ [cytosol] + Glutamyl-Threonine [cytosol]
   Genes: SLC15A1 or SLC15A2 Closed in the default model.

2978. Transport of GluThrLys, Extracellular (MAR10811)
   H+ [extracellular] + Glutamyl-Threonyl-Lysine [extracellular] -> H+ [cytosol] + Glutamyl-Threonyl-Lysine [cytosol]
   Genes: SLC15A1 or SLC15A2 Closed in the default model.

2979. Transport of GluTrpAla, Extracellular (MAR10812)
   H+ [extracellular] + Glutamyl-Tryptophanyl-Alanine [extracellular] -> H+ [cytosol] + Glutamyl-Tryptophanyl-Alanine [cytosol]
   Genes: SLC15A1 or SLC15A2 Closed in the default model.

2980. Transport of GlyHisAsn, Extracellular (MAR10813)
   H+ [extracellular] + Glycyl-Histidyl-Asparagine [extracellular] -> H+ [cytosol] + Glycyl-Histidyl-Asparagine [cytosol]
   Genes: SLC15A1 or SLC15A2 Closed in the default model.

2981. Transport of GlyHisLys, Extracellular (MAR10814)
   H+ [extracellular] + Glycyl-Histidyl-Lysine [extracellular] -> H+ [cytosol] + Glycyl-Histidyl-Lysine [cytosol]
   Genes: SLC15A1 or SLC15A2 Closed in the default model.

2982. Transport of GlyLysCys, Extracellular (MAR10815)
   H+ [extracellular] + Glycyl-Lysyl-Cysteine [extracellular] -> H+ [cytosol] + Glycyl-Lysyl-Cysteine [cytosol]
   Genes: SLC15A1 or SLC15A2 Closed in the default model.

2983. Transport of GlyLysPhe, Extracellular (MAR10816)
   H+ [extracellular] + Glycyl-Lysyl-Phenylalanine [extracellular] -> H+ [cytosol] + Glycyl-Lysyl-Phenylalanine [cytosol]
   Genes: SLC15A1 or SLC15A2 Closed in the default model.

2984. Transport of GlytyrLys, Extracellular (MAR10817)
   H+ [extracellular] + Glycyl-Tyrosyl-Lysine [extracellular] -> H+ [cytosol] + Glycyl-Tyrosyl-Lysine [cytosol]
   Genes: SLC15A1 or SLC15A2 Closed in the default model.

2985. Transport of GlyValHis, Extracellular (MAR10818)
   H+ [extracellular] + Glycyl-Valyl-Histidine [extracellular] -> H+ [cytosol] + Glycyl-Valyl-Histidine [cytosol]
   Genes: SLC15A1 or SLC15A2 Closed in the default model.

2986. Transport of HisArgCys, Extracellular (MAR10819)
   H+ [extracellular] + Histidyl-Arginyl-Cysteine [extracellular] -> H+ [cytosol] + Histidyl-Arginyl-Cysteine [cytosol]
   Genes: SLC15A1 or SLC15A2 Closed in the default model.

2987. Transport of HisArgSer, Extracellular (MAR10820)
   H+ [extracellular] + Histidyl-Arginyl-Serine [extracellular] -> H+ [cytosol] + Histidyl-Arginyl-Serine [cytosol]
   Genes: SLC15A1 or SLC15A2 Closed in the default model.

2988. Transport of HisAsp, Extracellular (MAR10821)
   H+ [extracellular] + Histidyl-Aspartate [extracellular] -> H+ [cytosol] + Histidyl-Aspartate [cytosol]
   Genes: SLC15A1 or SLC15A2 Closed in the default model.

2989. Transport of HisCysCys, Extracellular (MAR10822)
   H+ [extracellular] + Histidyl-Cystyl-Cysteine [extracellular] -> H+ [cytosol] + Histidyl-Cystyl-Cysteine [cytosol]
   Genes: SLC15A1 or SLC15A2 Closed in the default model.

2990. Transport of HisGlnAla, Extracellular (MAR10823)
   H+ [extracellular] + Histidyl-Glutaminyl-Alanine [extracellular] -> H+ [cytosol] + Histidyl-Glutaminyl-Alanine [cytosol]
   Genes: SLC15A1 or SLC15A2 Closed in the default model.

2991. Transport of HisGlu, Extracellular (MAR10824)
   H+ [extracellular] + Histidyl-Glutamate [extracellular] -> H+ [cytosol] + Histidyl-Glutamate [cytosol]
   Genes: SLC15A1 or SLC15A2 Closed in the default model.

2992. Transport of HisGluGln, Extracellular (MAR10825)
   H+ [extracellular] + Histidyl-Glutamyl-Glutamine [extracellular] -> H+ [cytosol] + Histidyl-Glutamyl-Glutamine [cytosol]
   Genes: SLC15A1 or SLC15A2 Closed in the default model.

2993. Transport of HisGlyLys, Extracellular (MAR10826)
   H+ [extracellular] + Histidyl-Lysyl-Lysine [extracellular] -> H+ [cytosol] + Histidyl-Lysyl-Lysine [cytosol]
   Genes: SLC15A1 or SLC15A2 Closed in the default model.

2994. Transport of HisHisLys, Extracellular (MAR10827)
   H+ [extracellular] + Histidyl-Histidyl-Lysine [extracellular] -> H+ [cytosol] + Histidyl-Histidyl-Lysine [cytosol]
   Genes: SLC15A1 or SLC15A2 Closed in the default model.

2995. Transport of HisLysAla, Extracellular (MAR10828)
   H+ [extracellular] + Histidyl-Lysyl-Alanine [extracellular] -> H+ [cytosol] + Histidyl-Lysyl-Alanine [cytosol]
   Genes: SLC15A1 or SLC15A2 Closed in the default model.

2996. Transport of HisLysGlu, Extracellular (MAR10829)
   H+ [extracellular] + Histidyl-Lysyl-Glutamate [extracellular] -> H+ [cytosol] + Histidyl-Lysyl-Glutamate [cytosol]
   Genes: SLC15A1 or SLC15A2 Closed in the default model.

2997. Transport of HisLysIle, Extracellular (MAR10830)
   H+ [extracellular] + Histidyl-Lysyl-Isoleucine [extracellular] -> H+ [cytosol] + Histidyl-Lysyl-Isoleucine [cytosol]
   Genes: SLC15A1 or SLC15A2 Closed in the default model.

2998. Transport of HisLysThr, Extracellular (MAR10831)
   H+ [extracellular] + Histidyl-Lysyl-Threonine [extracellular] -> H+ [cytosol] + Histidyl-Lysyl-Threonine [cytosol]
   Genes: SLC15A1 or SLC15A2 Closed in the default model.

2999. Transport of HisLysVal, Extracellular (MAR10832)
   H+ [extracellular] + Histidyl-Lysyl-Valine [extracellular] -> H+ [cytosol] + Histidyl-Lysyl-Valine [cytosol]
   Genes: SLC15A1 or SLC15A2 Closed in the default model.

3000. Transport of HisMet, Extracellular (MAR10833)
   H+ [extracellular] + Histidyl-Methionine [extracellular] -> H+ [cytosol] + Histidyl-Methionine [cytosol]
   Genes: SLC15A1 or SLC15A2 Closed in the default model.

3001. Transport of HisMetGln, Extracellular (MAR10834)
   H+ [extracellular] + Histidyl-Methionyl-Glutamine [extracellular] -> H+ [cytosol] + Histidyl-Methionyl-Glutamine [cytosol]
   Genes: SLC15A1 or SLC15A2 Closed in the default model.

3002. Transport of HisPheArg, Extracellular (MAR10835)
   H+ [extracellular] + Histidyl-Phenylalanyl-Arginine [extracellular] -> H+ [cytosol] + Histidyl-Phenylalanyl-Arginine [cytosol]
   Genes: SLC15A1 or SLC15A2 Closed in the default model.

3003. Transport of HisProLys, Extracellular (MAR10836)
   H+ [extracellular] + Histidyl-Prolyl-Lysine [extracellular] -> H+ [cytosol] + Histidyl-Prolyl-Lysine [cytosol]
   Genes: SLC15A1 or SLC15A2 Closed in the default model.

3004. Transport of HisTrpHis, Extracellular (MAR10837)
   H+ [extracellular] + Histidyl-Tryptophanyl-Histidine [extracellular] -> H+ [cytosol] + Histidyl-Tryptophanyl-Histidine [cytosol]
   Genes: SLC15A1 or SLC15A2 Closed in the default model.

3005. Transport of IleArgIle, Extracellular (MAR10838)
   H+ [extracellular] + Isoleucyl-Arginyl-Isoleucine [extracellular] -> H+ [cytosol] + Isoleucyl-Arginyl-Isoleucine [cytosol]
   Genes: SLC15A1 or SLC15A2 Closed in the default model.

3006. Transport of IleAsnHis, Extracellular (MAR10839)
   H+ [extracellular] + Isoleucyl-Asparaginyl-Histidine [extracellular] -> H+ [cytosol] + Isoleucyl-Asparaginyl-Histidine [cytosol]
   Genes: SLC15A1 or SLC15A2 Closed in the default model.

3007. Transport of IleAsp, Extracellular (MAR10840)
   H+ [extracellular] + Isolecyl-Aspartate [extracellular] -> H+ [cytosol] + Isolecyl-Aspartate [cytosol]
   Genes: SLC15A1 or SLC15A2 Closed in the default model.

3008. Transport of IleGlnGlu, Extracellular (MAR10841)
   H+ [extracellular] + Isolecyl-Glutaminyl-Glutamate [extracellular] -> H+ [cytosol] + Isolecyl-Glutaminyl-Glutamate [cytosol]
   Genes: SLC15A1 or SLC15A2 Closed in the default model.

3009. Transport of IleGlyArg, Extracellular (MAR10842)
   H+ [extracellular] + Isolecyl-Glycyl-Arginine [extracellular] -> H+ [cytosol] + Isolecyl-Glycyl-Arginine [cytosol]
   Genes: SLC15A1 or SLC15A2 Closed in the default model.

3010. Transport of IleProLys, Extracellular (MAR10843)
   H+ [extracellular] + Isolecyl-Prolyl-Lysine [extracellular] -> H+ [cytosol] + Isolecyl-Prolyl-Lysine [cytosol]
   Genes: SLC15A1 or SLC15A2 Closed in the default model.

3011. Transport of IleSerArg, Extracellular (MAR10844)
   H+ [extracellular] + Isolecyl-Seryl-Arginine [extracellular] -> H+ [cytosol] + Isolecyl-Seryl-Arginine [cytosol]
   Genes: SLC15A1 or SLC15A2 Closed in the default model.

3012. Transport of IleTrptyr, Extracellular (MAR10845)
   H+ [extracellular] + Isolecyl-Tryptophanyl-Tyrosine [extracellular] -> H+ [cytosol] + Isolecyl-Tryptophanyl-Tyrosine [cytosol]
   Genes: SLC15A1 or SLC15A2 Closed in the default model.

3013. Transport of LeuAlaArg, Extracellular (MAR10846)
   H+ [extracellular] + Leucyl-Alanyl-Arginine [extracellular] -> H+ [cytosol] + Leucyl-Alanyl-Arginine [cytosol]
   Genes: SLC15A1 or SLC15A2 Closed in the default model.

3014. Transport of LeuAsnAsp, Extracellular (MAR10847)
   H+ [extracellular] + Leucyl-Asparaginyl-Aspartate [extracellular] -> H+ [cytosol] + Leucyl-Asparaginyl-Aspartate [cytosol]
   Genes: SLC15A1 or SLC15A2 Closed in the default model.

3015. Transport of LeuAspLys, Extracellular (MAR10848)
   H+ [extracellular] + Leucyl-Aspartyl-Lysine [extracellular] -> H+ [cytosol] + Leucyl-Aspartyl-Lysine [cytosol]
   Genes: SLC15A1 or SLC15A2 Closed in the default model.

3016. Transport of LeuLeuTrp, Extracellular (MAR10849)
   H+ [extracellular] + Leucyl-Leucyl-Tryptophan [extracellular] -> H+ [cytosol] + Leucyl-Leucyl-Tryptophan [cytosol]
   Genes: SLC15A1 or SLC15A2 Closed in the default model.

3017. Transport of LeuPro, Extracellular (MAR10850)
   H+ [extracellular] + Leucyl-Proline [extracellular] -> H+ [cytosol] + Leucyl-Proline [cytosol]
   Genes: SLC15A1 or SLC15A2 Closed in the default model.

3018. Transport of LeuProArg, Extracellular (MAR10851)
   H+ [extracellular] + Leucyl-Prolyl-Arginine [extracellular] -> H+ [cytosol] + Leucyl-Prolyl-Arginine [cytosol]
   Genes: SLC15A1 or SLC15A2 Closed in the default model.

3019. Transport of LeuSerTrp, Extracellular (MAR10852)
   H+ [extracellular] + Leucyl-Seryl-Tryptophan [extracellular] -> H+ [cytosol] + Leucyl-Seryl-Tryptophan [cytosol]
   Genes: SLC15A1 or SLC15A2 Closed in the default model.

3020. Transport of LeuTrp, Extracellular (MAR10853)
   H+ [extracellular] + Leucyl-Tryptophan [extracellular] -> H+ [cytosol] + Leucyl-Tryptophan [cytosol]
   Genes: SLC15A1 or SLC15A2 Closed in the default model.

3021. Transport of LeuTrpArg, Extracellular (MAR10854)
   H+ [extracellular] + Leucyl-Tryptophanyl-Arginine [extracellular] -> H+ [cytosol] + Leucyl-Tryptophanyl-Arginine [cytosol]
   Genes: SLC15A1 or SLC15A2 Closed in the default model.

3022. Transport of Leutyrtyr, Extracellular (MAR10855)
   H+ [extracellular] + Leucyl-Tyrosyl-Tyrosine [extracellular] -> H+ [cytosol] + Leucyl-Tyrosyl-Tyrosine [cytosol]
   Genes: SLC15A1 or SLC15A2 Closed in the default model.

3023. Transport of LeuVal, Extracellular (MAR10856)
   H+ [extracellular] + Leucyl-Valine [extracellular] -> H+ [cytosol] + Leucyl-Valine [cytosol]
   Genes: SLC15A1 or SLC15A2 Closed in the default model.

3024. Transport of LysArgLeu, Extracellular (MAR10857)
   H+ [extracellular] + Lysyl-Arginyl-Leucine [extracellular] -> H+ [cytosol] + Lysyl-Arginyl-Leucine [cytosol]
   Genes: SLC15A1 or SLC15A2 Closed in the default model.

3025. Transport of LysCysHis, Extracellular (MAR10858)
   H+ [extracellular] + Lysyl-Cysteinyl-Histidine [extracellular] -> H+ [cytosol] + Lysyl-Cysteinyl-Histidine [cytosol]
   Genes: SLC15A1 or SLC15A2 Closed in the default model.

3026. Transport of LysGlnPhe, Extracellular (MAR10859)
   H+ [extracellular] + Lysyl-Glutaminyl-Phenylalanine [extracellular] -> H+ [cytosol] + Lysyl-Glutaminyl-Phenylalanine [cytosol]
   Genes: SLC15A1 or SLC15A2 Closed in the default model.

3027. Transport of LysGluGlu, Extracellular (MAR10860)
   H+ [extracellular] + Lysyl-Glutamyl-Glutamate [extracellular] -> H+ [cytosol] + Lysyl-Glutamyl-Glutamate [cytosol]
   Genes: SLC15A1 or SLC15A2 Closed in the default model.

3028. Transport of LysLysLys, Extracellular (MAR10861)
   H+ [extracellular] + Lysyl-Lysyl-Lysine [extracellular] -> H+ [cytosol] + Lysyl-Lysyl-Lysine [cytosol]
   Genes: SLC15A1 or SLC15A2 Closed in the default model.

3029. Transport of LysPheIle, Extracellular (MAR10862)
   H+ [extracellular] + Lysyl-Phenylalanyl-Isoleucine [extracellular] -> H+ [cytosol] + Lysyl-Phenylalanyl-Isoleucine [cytosol]
   Genes: SLC15A1 or SLC15A2 Closed in the default model.

3030. Transport of LysTrpArg, Extracellular (MAR10863)
   H+ [extracellular] + Lysyl-Tryptophanyl-Arginine [extracellular] -> H+ [cytosol] + Lysyl-Tryptophanyl-Arginine [cytosol]
   Genes: SLC15A1 or SLC15A2 Closed in the default model.

3031. Transport of LystyrIle, Extracellular (MAR10864)
   H+ [extracellular] + Lysyl-Tyrosyl-Isoleucine [extracellular] -> H+ [cytosol] + Lysyl-Tyrosyl-Isoleucine [cytosol]
   Genes: SLC15A1 or SLC15A2 Closed in the default model.

3032. Transport of LysValPhe, Extracellular (MAR10865)
   H+ [extracellular] + Lysyl-Valyl-Phenylalanine [extracellular] -> H+ [cytosol] + Lysyl-Valyl-Phenylalanine [cytosol]
   Genes: SLC15A1 or SLC15A2 Closed in the default model.

3033. Transport of LysValTrp, Extracellular (MAR10866)
   H+ [extracellular] + Lysyl-Valyl-Tryptophan [extracellular] -> H+ [cytosol] + Lysyl-Valyl-Tryptophan [cytosol]
   Genes: SLC15A1 or SLC15A2 Closed in the default model.

3034. Transport of MetArgLeu, Extracellular (MAR10867)
   H+ [extracellular] + Methionyl-Arginyl-Leucine [extracellular] -> H+ [cytosol] + Methionyl-Arginyl-Leucine [cytosol]
   Genes: SLC15A1 or SLC15A2 Closed in the default model.

3035. Transport of MetAsntyr, Extracellular (MAR10868)
   H+ [extracellular] + Methionyl-Asparaginyl-Tyrosine [extracellular] -> H+ [cytosol] + Methionyl-Asparaginyl-Tyrosine [cytosol]
   Genes: SLC15A1 or SLC15A2 Closed in the default model.

3036. Transport of MetGlntyr, Extracellular (MAR10869)
   H+ [extracellular] + Methionyl-Glutaminyl-Tyrosine [extracellular] -> H+ [cytosol] + Methionyl-Glutaminyl-Tyrosine [cytosol]
   Genes: SLC15A1 or SLC15A2 Closed in the default model.

3037. Transport of MetGlyArg, Extracellular (MAR10870)
   H+ [extracellular] + Methionyl-Glycyl-Arginine [extracellular] -> H+ [cytosol] + Methionyl-Glycyl-Arginine [cytosol]
   Genes: SLC15A1 or SLC15A2 Closed in the default model.

3038. Transport of MetHisLys, Extracellular (MAR10871)
   H+ [extracellular] + Methionyl-Histidyl-Lysine [extracellular] -> H+ [cytosol] + Methionyl-Histidyl-Lysine [cytosol]
   Genes: SLC15A1 or SLC15A2 Closed in the default model.

3039. Transport of MetMetIle, Extracellular (MAR10872)
   H+ [extracellular] + Methionyl-Methionyl-Isoleucine [extracellular] -> H+ [cytosol] + Methionyl-Methionyl-Isoleucine [cytosol]
   Genes: SLC15A1 or SLC15A2 Closed in the default model.

3040. Transport of MetPheArg, Extracellular (MAR10873)
   H+ [extracellular] + Methionyl-Phenylalanyl-Arginine [extracellular] -> H+ [cytosol] + Methionyl-Phenylalanyl-Arginine [cytosol]
   Genes: SLC15A1 or SLC15A2 Closed in the default model.

3041. Transport of MetTrpPhe, Extracellular (MAR10874)
   H+ [extracellular] + Methionyl-Tryptophanyl-Phenylalanine [extracellular] -> H+ [cytosol] + Methionyl-Tryptophanyl-Phenylalanine [cytosol]
   Genes: SLC15A1 or SLC15A2 Closed in the default model.

3042. Transport of PheAsnMet, Extracellular (MAR10875)
   H+ [extracellular] + Phenylalanyl-Asparaginyl-Methionine [extracellular] -> H+ [cytosol] + Phenylalanyl-Asparaginyl-Methionine [cytosol]
   Genes: SLC15A1 or SLC15A2 Closed in the default model.

3043. Transport of PheAsp, Extracellular (MAR10876)
   H+ [extracellular] + Phenylalanyl-Aspartate [extracellular] -> H+ [cytosol] + Phenylalanyl-Aspartate [cytosol]
   Genes: SLC15A1 or SLC15A2 Closed in the default model.

3044. Transport of PheGlnPhe, Extracellular (MAR10877)
   H+ [extracellular] + Phenylalanyl-Glutaminyl-Phenylalanine [extracellular] -> H+ [cytosol] + Phenylalanyl-Glutaminyl-Phenylalanine [cytosol]
   Genes: SLC15A1 or SLC15A2 Closed in the default model.

3045. Transport of PheLeu, Extracellular (MAR10878)
   H+ [extracellular] + Phenylalanyl-Leucine [extracellular] -> H+ [cytosol] + Phenylalanyl-Leucine [cytosol]
   Genes: SLC15A1 or SLC15A2 Closed in the default model.

3046. Transport of PheLeuAsp, Extracellular (MAR10879)
   H+ [extracellular] + Phenylalanyl-Leucyl-Aspartate [extracellular] -> H+ [cytosol] + Phenylalanyl-Leucyl-Aspartate [cytosol]
   Genes: SLC15A1 or SLC15A2 Closed in the default model.

3047. Transport of PheLeuHis, Extracellular (MAR10880)
   H+ [extracellular] + Phenylalanyl-Leucyl-Histidine [extracellular] -> H+ [cytosol] + Phenylalanyl-Leucyl-Histidine [cytosol]
   Genes: SLC15A1 or SLC15A2 Closed in the default model.

3048. Transport of PheLysAla, Extracellular (MAR10881)
   H+ [extracellular] + Phenylalanyl-Lysyl-Alanine [extracellular] -> H+ [cytosol] + Phenylalanyl-Lysyl-Alanine [cytosol]
   Genes: SLC15A1 or SLC15A2 Closed in the default model.

3049. Transport of PheLysPro, Extracellular (MAR10882)
   H+ [extracellular] + Phenylalanyl-Lysyl-Proline [extracellular] -> H+ [cytosol] + Phenylalanyl-Lysyl-Proline [cytosol]
   Genes: SLC15A1 or SLC15A2 Closed in the default model.

3050. Transport of PhePhe, Extracellular (MAR10883)
   H+ [extracellular] + Phenylalanyl-Phenylalanine [extracellular] -> H+ [cytosol] + Phenylalanyl-Phenylalanine [cytosol]
   Genes: SLC15A1 or SLC15A2 Closed in the default model.

3051. Transport of PhePheAsn, Extracellular (MAR10884)
   H+ [extracellular] + Phenylalanyl-Phenylalaninyl-Asparagine [extracellular] -> H+ [cytosol] + Phenylalanyl-Phenylalaninyl-Asparagine [cytosol]
   Genes: SLC15A1 or SLC15A2 Closed in the default model.

3052. Transport of PhePheThr, Extracellular (MAR10885)
   H+ [extracellular] + Phenylalanyl-Phenylalaninyl-Threonine [extracellular] -> H+ [cytosol] + Phenylalanyl-Phenylalaninyl-Threonine [cytosol]
   Genes: SLC15A1 or SLC15A2 Closed in the default model.

3053. Transport of PheProArg, Extracellular (MAR10886)
   H+ [extracellular] + Phenylalanyl-Prolyl-Arginine [extracellular] -> H+ [cytosol] + Phenylalanyl-Prolyl-Arginine [cytosol]
   Genes: SLC15A1 or SLC15A2 Closed in the default model.

3054. Transport of PheSerTrp, Extracellular (MAR10887)
   H+ [extracellular] + Phenylalanyl-Seryl-Tryptophan [extracellular] -> H+ [cytosol] + Phenylalanyl-Seryl-Tryptophan [cytosol]
   Genes: SLC15A1 or SLC15A2 Closed in the default model.

3055. Transport of PheThrLys, Extracellular (MAR10888)
   H+ [extracellular] + Phenylalanyl-Threonyl-Lysine [extracellular] -> H+ [cytosol] + Phenylalanyl-Threonyl-Lysine [cytosol]
   Genes: SLC15A1 or SLC15A2 Closed in the default model.

3056. Transport of PheTrpLeu, Extracellular (MAR10889)
   H+ [extracellular] + Phenylalanyl-Tryptophanyl-Leucine [extracellular] -> H+ [cytosol] + Phenylalanyl-Tryptophanyl-Leucine [cytosol]
   Genes: SLC15A1 or SLC15A2 Closed in the default model.

3057. Transport of Phetyr, Extracellular (MAR10890)
   H+ [extracellular] + Phenylalanyl-Tyrosine [extracellular] -> H+ [cytosol] + Phenylalanyl-Tyrosine [cytosol]
   Genes: SLC15A1 or SLC15A2 Closed in the default model.

3058. Transport of PhetyrGln, Extracellular (MAR10891)
   H+ [extracellular] + Phenylalanyl-Tyrosinyl-Glutamine [extracellular] -> H+ [cytosol] + Phenylalanyl-Tyrosinyl-Glutamine [cytosol]
   Genes: SLC15A1 or SLC15A2 Closed in the default model.

3059. Transport of PhetyrLys, Extracellular (MAR10892)
   H+ [extracellular] + Phenylalanyl-Tyrosinyl-Lysine [extracellular] -> H+ [cytosol] + Phenylalanyl-Tyrosinyl-Lysine [cytosol]
   Genes: SLC15A1 or SLC15A2 Closed in the default model.

3060. Transport of ProArgAsp, Extracellular (MAR10893)
   H+ [extracellular] + Prolyl-Arginyl-Aspartate [extracellular] -> H+ [cytosol] + Prolyl-Arginyl-Aspartate [cytosol]
   Genes: SLC15A1 or SLC15A2 Closed in the default model.

3061. Transport of ProArgCys, Extracellular (MAR10894)
   H+ [extracellular] + Prolyl-Arginyl-Cysteine [extracellular] -> H+ [cytosol] + Prolyl-Arginyl-Cysteine [cytosol]
   Genes: SLC15A1 or SLC15A2 Closed in the default model.

3062. Transport of ProAsnCys, Extracellular (MAR10895)
   H+ [extracellular] + Prolyl-Asparaginyl-Cysteine [extracellular] -> H+ [cytosol] + Prolyl-Asparaginyl-Cysteine [cytosol]
   Genes: SLC15A1 or SLC15A2 Closed in the default model.

3063. Transport of ProCys, Extracellular (MAR10896)
   H+ [extracellular] + Prolyl-Cysteine [extracellular] -> H+ [cytosol] + Prolyl-Cysteine [cytosol]
   Genes: SLC15A1 or SLC15A2 Closed in the default model.

3064. Transport of ProGlnPro, Extracellular (MAR10897)
   H+ [extracellular] + Prolyl-Glutaminyl-Proline [extracellular] -> H+ [cytosol] + Prolyl-Glutaminyl-Proline [cytosol]
   Genes: SLC15A1 or SLC15A2 Closed in the default model.

3065. Transport of ProGluLys, Extracellular (MAR10898)
   H+ [extracellular] + Prolyl-Glutamatsyl-Lysine [extracellular] -> H+ [cytosol] + Prolyl-Glutamatsyl-Lysine [cytosol]
   Genes: SLC15A1 or SLC15A2 Closed in the default model.

3066. Transport of ProHis, Extracellular (MAR10899)
   H+ [extracellular] + Prolyl-Histidine [extracellular] -> H+ [cytosol] + Prolyl-Histidine [cytosol]
   Genes: SLC15A1 or SLC15A2 Closed in the default model.

3067. Transport of ProHistyr, Extracellular (MAR10900)
   H+ [extracellular] + Prolyl-Histidyl-Tyrosine [extracellular] -> H+ [cytosol] + Prolyl-Histidyl-Tyrosine [cytosol]
   Genes: SLC15A1 or SLC15A2 Closed in the default model.

3068. Transport of ProLeuArg, Extracellular (MAR10901)
   H+ [extracellular] + Prolyl-Leucyl-Arginine [extracellular] -> H+ [cytosol] + Prolyl-Leucyl-Arginine [cytosol]
   Genes: SLC15A1 or SLC15A2 Closed in the default model.

3069. Transport of ProLysPro, Extracellular (MAR10902)
   H+ [extracellular] + Prolyl-Lysyl-Proline [extracellular] -> H+ [cytosol] + Prolyl-Lysyl-Proline [cytosol]
   Genes: SLC15A1 or SLC15A2 Closed in the default model.

3070. Transport of ProPhe, Extracellular (MAR10903)
   H+ [extracellular] + Prolyl-Phenylalanine [extracellular] -> H+ [cytosol] + Prolyl-Phenylalanine [cytosol]
   Genes: SLC15A1 or SLC15A2 Closed in the default model.

3071. Transport of ProProArg, Extracellular (MAR10904)
   H+ [extracellular] + Prolyl-Prolyl-Arginine [extracellular] -> H+ [cytosol] + Prolyl-Prolyl-Arginine [cytosol]
   Genes: SLC15A1 or SLC15A2 Closed in the default model.

3072. Transport of ProProPro, Extracellular (MAR10905)
   H+ [extracellular] + Prolyl-Prolyl-Proline [extracellular] -> H+ [cytosol] + Prolyl-Prolyl-Proline [cytosol]
   Genes: SLC15A1 or SLC15A2 Closed in the default model.